One subsystem of new_model_v3 (LewisLabUCSD/celegans_reconciliation), a genome-scale metabolic model of an organism or community that the file does not name: 3 reactions and 2 genes.

1. Beta-ureidopropionase (D-3-amino-isobutanoate forming), EC 3.5.1.6
   H+ + H2O + 3-Ureidoisobutyrate <=> CO2 + D-3-Amino-isobutanoate + ammonia  (cytosol)
   Genes: F13H8.7
   Note: proteins: F13H8.7

2. (R)-3-amino-2-methylpropionate--pyruvate aminotransferase, EC 2.6.1.40
   L-Alanine + methylmalonate-semialdehyde => Pyruvate + D-3-Amino-isobutanoate  (mitochondrion)
   Genes: T09B4.8
   Note: proteins: T09B4.8

3. (R)-3-amino-2-methylpropionate--pyruvate aminotransferase, EC 2.6.1.40
   L-Alanine + methylmalonate-semialdehyde => Pyruvate + D-3-Amino-isobutanoate  (cytosol)
   Genes: T09B4.8
   Note: proteins: T09B4.8

Genes: F13H8.7, T09B4.8

Subsystem: thymine degradation